One subsystem of Path2Models BMID000000142746, a genome-scale metabolic model of Pseudomonas aeruginosa DK2: 41 reactions and 48 genes.
The model assigns no subsystems; reactions are grouped by the KEGG pathway of their KEGG reaction, so a group may be only a fragment of its pathway. Arrows are two-way because the pipeline did not curate directions.

1. D-fructose-1,6-bisphosphate D-glyceraldehyde-3-phosphate-lyase (glycerone-phosphate-forming), EC 4.1.2.13
   D-fructofuranose 1,6-bisphosphate(4-) ⇌ D-glyceraldehyde 3-phosphate + glycerone phosphate  (intracellular)
   Genes: PADK2_02800

2. D-glyceraldehyde-3-phosphate:NAD+ oxidoreductase (phosphorylating), EC 1.2.1.12, 1.2.1.13, 1.2.1.59
   H(+) + NADH(2-) + 3-phosphonato-D-glyceroyl phosphate(4-) ⇌ D-glyceraldehyde 3-phosphate + NAD(+) + phosphate  (intracellular)
   Genes: PADK2_08355 or PADK2_09340 or PADK2_28140

3. D-glyceraldehyde-3-phosphate aldose-ketose-isomerase, EC 5.3.1.1
   glycerone phosphate ⇌ D-glyceraldehyde 3-phosphate  (intracellular)
   Genes: PADK2_25210

4. D-glyceraldehyde 3-phosphate:NADP+ oxidoreductase, EC 1.2.1.9
   H2O + NADP(+) + D-glyceraldehyde 3-phosphate ⇌ 2 H(+) + 3-phospho-D-glycerate + NADPH  (intracellular)
   Genes: PADK2_13655

5. 2-Phospho-D-glycerate 2,3-phosphomutase, EC 5.4.2.1, 5.4.2.4
   3-phospho-D-glycerate ⇌ 2-phospho-D-glycerate  (intracellular)
   Genes: PADK2_27150

6. 2-phospho-D-glycerate hydro-lyase (phosphoenolpyruvate-forming), EC 4.2.1.11
   H2O + phosphoenolpyruvate ⇌ 2-phospho-D-glycerate  (intracellular)
   Genes: PADK2_06165

7. ATP:3-phospho-D-glycerate 1-phosphotransferase, EC 2.7.2.3
   3-phosphonato-D-glyceroyl phosphate(4-) + ADP ⇌ 3-phospho-D-glycerate + ATP  (intracellular)
   Genes: PADK2_02785

8. D-glyceraldehyde-3-phosphate:ferredoxin oxidoreductase, EC 1.2.7.5, 1.2.7.6
   2 H(+) + 3-phospho-D-glycerate + 2 reduced ferredoxin ⇌ 2 oxidized ferredoxin + H2O + D-glyceraldehyde 3-phosphate  (intracellular)
   Genes: PADK2_13655

9. D-glyceraldehyde-3-phosphate:NADP+ oxidoreductase (phosphorylating), EC 1.2.1.13, 1.2.1.59
   H(+) + 3-phosphonato-D-glyceroyl phosphate(4-) + NADPH ⇌ NADP(+) + D-glyceraldehyde 3-phosphate + phosphate  (intracellular)
   Genes: PADK2_08355 or PADK2_09340 or PADK2_28140

10. Acetaldehyde:NADP+ oxidoreductase, EC 1.2.1.3, 1.2.1.4, 1.2.1.5
   H2O + NADP(+) + acetaldehyde ⇌ 2 H(+) + acetate + NADPH  (intracellular)
   Genes: PADK2_04215 or PADK2_15730 or PADK2_20550 or PADK2_25985

11. Acetaldehyde:NAD+ oxidoreductase, EC 1.17.1.4, 1.2.1.18, 1.2.1.19, 1.2.1.21, 1.2.1.22, 1.2.1.24, 1.2.1.28, 1.2.1.3, 1.2.1.31, 1.2.1.32, 1.2.1.36, 1.2.1.39, 1.2.1.41, 1.2.1.46, 1.2.1.47, 1.2.1.48, 1.2.1.5, 1.2.1.69, 1.2.1.8, 1.5.1.12
   H2O + acetaldehyde + NAD(+) ⇌ 2 H(+) + NADH(2-) + acetate  (intracellular)
   Genes: PADK2_04215 or PADK2_15730 or PADK2_20550 or PADK2_25985

12. Acetate:CoA ligase (AMP-forming), EC 6.2.1.1
   diphosphate(3-) + AMP + acetyl-CoA(4-) ⇌ CoA + acetate + ATP  (intracellular)
   Genes: PADK2_12455 or PADK2_21265 or PADK2_25135

13. Acetate:CoA ligase (ADP-forming), EC 6.2.1.13
   CoA + acetate + ATP ⇌ acetyl-CoA(4-) + ADP + phosphate  (intracellular)
   Genes: PADK2_12455 or PADK2_21265 or PADK2_25135

14. acetyl-CoA:enzyme N6-(dihydrolipoyl)lysine S-acetyltransferase, EC 2.3.1.12
   dihydrolipoylprotein + acetyl-CoA(4-) ⇌ CoA + [Dihydrolipoyllysine-residue acetyltransferase] S-acetyldihydrolipoyllysine  (intracellular)
   Genes: PADK2_07185 or PADK2_26575 or PADK2_07175 or PADK2_07180 or PADK2_14025 or PADK2_17770 or PADK2_25630 or PADK2_26570

15. R03270, EC 1.2.4.1
   H(+) + [Dihydrolipoyllysine-residue acetyltransferase] S-acetyldihydrolipoyllysine + Thiamine diphosphate ⇌ 2-Hydroxyethyl-ThPP + Enzyme N6-(lipoyl)lysine  (intracellular)
   Genes: PADK2_07175 or PADK2_07180 or PADK2_26570 or PADK2_07185 or PADK2_14025 or PADK2_17770 or PADK2_25630 or PADK2_26575

16. pyruvate:thiamin diphosphate acetaldehydetransferase (decarboxylating), EC 1.2.4.1, 2.2.1.6, 4.1.1.1
   H(+) + H(+) + pyruvate + Thiamine diphosphate ⇌ CO(2) + 2-Hydroxyethyl-ThPP  (intracellular)
   Genes: PADK2_07175 or PADK2_07180 or PADK2_26570 or PADK2_15470 or PADK2_18625 or PADK2_24940 or PADK2_24945 or PADK2_07185 or PADK2_14025 or PADK2_17770 or PADK2_25630 or PADK2_26575

17. pyruvate:ferredoxin 2-oxidoreductase (CoA-acetylating), EC 1.2.7.-, 1.2.7.1
   H(+) + CO(2) + reduced ferredoxin + acetyl-CoA(4-) ⇌ CoA + oxidized ferredoxin + pyruvate  (intracellular)
   Genes: PADK2_07175 or PADK2_07180 or PADK2_07185 or PADK2_14025 or PADK2_17770 or PADK2_25630 or PADK2_26570 or PADK2_26575

18. ATP:pyruvate 2-O-phosphotransferase, EC 2.7.1.40
   pyruvate + ATP ⇌ H(+) + ADP + phosphoenolpyruvate  (intracellular)
   Genes: PADK2_18230 or PADK2_22560 or PADK2_05290 or PADK2_16830

19. ATP:oxaloacetate carboxy-lyase (transphosphorylating;phosphoenolpyruvate-forming), EC 4.1.1.49
   CO(2) + ADP + phosphoenolpyruvate ⇌ ATP + oxaloacetate  (intracellular)
   Genes: PADK2_05905

20. GTP:oxaloacetate carboxy-lyase (adding GTP;phosphoenolpyruvate-forming), EC 4.1.1.32
   H(+) + oxaloacetate + GTP ⇌ CO(2) + GDP(2-) + phosphoenolpyruvate  (intracellular)
   Genes: PADK2_05905

21. ITP:oxaloacetate carboxy-lyase (adding ITP; phosphoenolpyruvate-forming), EC 4.1.1.32, 4.1.1.49
   H(+) + CO(2) + phosphoenolpyruvate + IDP ⇌ ITP(3-) + oxaloacetate  (intracellular)
   Genes: PADK2_05905

22. (S)-Lactate:NAD+ oxidoreductase, EC 1.1.1.27
   H(+) + NADH(2-) + pyruvate ⇌ (S)-lactate + NAD(+)  (intracellular)
   Genes: PADK2_13355 or PADK2_25325

23. ethanol:NAD+ oxidoreductase, EC 1.1.1.1, 1.1.1.6, 1.1.1.71, 1.1.1.78
   H(+) + NADH(2-) + acetaldehyde ⇌ ethanol + NAD(+)  (intracellular)
   Genes: PADK2_06195 or PADK2_28870 or PADK2_15740

24. ethanol:cytochrome c oxidoreductase, EC 1.1.2.8
   2 H(+) + 2 ferrocytochrome c + acetaldehyde ⇌ 2 ferricytochrome c + ethanol  (intracellular)
   Genes: PADK2_15740 or PADK2_06195 or PADK2_28870

25. Ethanol:NADP+ oxidoreductase, EC 1.1.1.1, 1.1.1.184, 1.1.1.191, 1.1.1.2, 1.1.1.21, 1.1.1.215, 1.1.1.263, 1.1.1.265, 1.1.1.283, 1.1.1.71, 1.1.1.72, 1.1.1.79, 1.1.1.91
   H(+) + NADPH + acetaldehyde ⇌ ethanol + NADP(+)  (intracellular)
   Genes: PADK2_06195 or PADK2_15740 or PADK2_28870

26. ethanol:cytochrome c oxidoreductase, EC 1.1.2.7
   2 H(+) + 2 a reduced cytochrome cL + acetaldehyde ⇌ ethanol + 2 Cytochrome cL  (intracellular)
   Genes: PADK2_06195 or PADK2_15740 or PADK2_28870

27. enzyme N6-(dihydrolipoyl)lysine:NAD+ oxidoreductase, EC 1.8.1.4
   H(+) + NADH(2-) + Enzyme N6-(lipoyl)lysine ⇌ dihydrolipoylprotein + NAD(+)  (intracellular)
   Genes: PADK2_14025 or PADK2_17770 or PADK2_25630 or PADK2_17775 or PADK2_17780 or PADK2_14030 or PADK2_14035 or PADK2_14040 or PADK2_07175 or PADK2_07180 or PADK2_07185 or PADK2_26570 or PADK2_26575

28. D-Fructose-1,6-bisphosphate 1-phosphohydrolase, EC 3.1.3.11
   H2O + D-fructofuranose 1,6-bisphosphate(4-) ⇌ beta-D-fructofuranose 6-phosphate(2-) + phosphate  (intracellular)
   Genes: PADK2_27045

29. alpha-D-Glucose 6-phosphate ketol-isomerase, EC 5.3.1.9
   beta-D-fructofuranose 6-phosphate(2-) ⇌ alpha-D-glucose 6-phosphate(2-)  (intracellular)
   Genes: PADK2_25130

30. alpha-D-Glucose 1-phosphate 1,6-phosphomutase, EC 5.4.2.10, 5.4.2.2, 5.4.2.5, 5.4.2.6, 5.4.2.8
   alpha-D-glucose 6-phosphate(2-) ⇌ alpha-D-glucose 1-phosphate(2-)  (intracellular)
   Genes: PADK2_28345

31. alpha-D-Glucose 6-phosphate ketol-isomerase, EC 5.1.3.15, 5.3.1.9
   alpha-D-glucose 6-phosphate(2-) ⇌ beta-D-glucose 6-phosphate(2-)  (intracellular)
   Genes: PADK2_25130 or PADK2_28845

32. D-glucose-6-phosphate aldose-ketose-isomerase, EC 5.3.1.9
   beta-D-fructofuranose 6-phosphate(2-) ⇌ beta-D-glucose 6-phosphate(2-)  (intracellular)
   Genes: PADK2_25130

33. ATP:beta-D-glucose 6-phosphotransferase, EC 2.7.1.1, 2.7.1.2
   H(+) + beta-D-glucose 6-phosphate(2-) + ADP ⇌ beta-D-glucose + ATP  (intracellular)
   Genes: PADK2_08365

34. Polyphosphate:D-glucose 6-phosphotransferase, EC 2.7.1.63
   beta-D-glucose + an oligophosphate ⇌ an oligophosphate + beta-D-glucose 6-phosphate(2-)  (intracellular)
   Genes: PADK2_08365

35. Polyphosphate:D-glucose 6-phosphotransferase, EC 2.7.1.63
   an oligophosphate + alpha-D-glucose ⇌ an oligophosphate + alpha-D-glucose 6-phosphate(2-)  (intracellular)
   Genes: PADK2_08365

36. ATP:alpha-D-glucose 6-phosphotransferase, EC 2.7.1.1, 2.7.1.2
   H(+) + alpha-D-glucose 6-phosphate(2-) + ADP ⇌ ATP + alpha-D-glucose  (intracellular)
   Genes: PADK2_08365

37. alpha-D-Glucose 6-phosphate phosphohydrolase, EC 3.1.3.9
   H2O + alpha-D-glucose 6-phosphate(2-) ⇌ phosphate + alpha-D-glucose  (intracellular)
   Genes: PADK2_08365

38. ADP:D-glucose 6-phosphotransferase, EC 2.7.1.147
   H(+) + AMP + alpha-D-glucose 6-phosphate(2-) ⇌ ADP + alpha-D-glucose  (intracellular)
   Genes: PADK2_08365

39. ADP:D-glucose 6-phosphotransferase, EC 2.7.1.147
   H(+) + AMP + beta-D-glucose 6-phosphate(2-) ⇌ beta-D-glucose + ADP  (intracellular)
   Genes: PADK2_08365

40. ATP:D-fructose-6-phosphate 1-phosphotransferase, EC 2.7.1.11
   H(+) + D-fructofuranose 1,6-bisphosphate(4-) + ADP ⇌ ATP + beta-D-fructofuranose 6-phosphate(2-)  (intracellular)
   Genes: PADK2_27045

41. ADP:D-fructose-6-phosphate 1-phosphotransferase, EC 2.7.1.146
   H(+) + AMP + D-fructofuranose 1,6-bisphosphate(4-) ⇌ ADP + beta-D-fructofuranose 6-phosphate(2-)  (intracellular)
   Genes: PADK2_27045

Genes: PADK2_02800, PADK2_04215, PADK2_15730, PADK2_20550, PADK2_25985, PADK2_06195, PADK2_28870, PADK2_15740, PADK2_07175, PADK2_07180, PADK2_26570, PADK2_15470, PADK2_18625, PADK2_24940, PADK2_24945, PADK2_07185, PADK2_14025, PADK2_17770, PADK2_25630, PADK2_26575, PADK2_18230, PADK2_22560, PADK2_05290, PADK2_16830, PADK2_06165, PADK2_27150, PADK2_08355, PADK2_09340, PADK2_28140, PADK2_25210, PADK2_27045, PADK2_25130, PADK2_28345, PADK2_08365, PADK2_28845, PADK2_17775, PADK2_17780, PADK2_14030, PADK2_14035, PADK2_14040, PADK2_02785, PADK2_13655, PADK2_12455, PADK2_21265, PADK2_25135, PADK2_13355, PADK2_25325, PADK2_05905

Subsystem: Glycolysis / Gluconeogenesis